One subsystem of AGORA2 Sarcina nov ERR2221152, a genome-scale metabolic model of Sarcina nov ERR2221152, version 2.01: 31 reactions and 38 genes.

reaction | equation | compartment | EC | gene rule | PMID
6-phospho-beta-glucosidase | H2O + Salicin 6-phosphate => 2-(Hydroxymethyl)phenol + D-Glucose 6-phosphate | cytosol | 3.2.1.86 | ERR2221152.contigs.RAST.CDS.1823 or ERR2221152.contigs.RAST.CDS.1812 or ERR2221152.contigs.RAST.CDS.1553 or ERR2221152.contigs.RAST.CDS.1813 or ERR2221152.contigs.RAST.CDS.374 or ERR2221152.contigs.RAST.CDS.1971 or ERR2221152.contigs.RAST.CDS.3237 | -
alpha-D-Glucose 6-phosphate ketol-isomerase | D-Glucose 6-phosphate <=> beta-D-glucose 6-phosphate | cytosol | 5.3.1.9 | ERR2221152.contigs.RAST.CDS.1219 | -
beta-D-Glucose 6-phosphate ketol-isomerase | beta-D-glucose 6-phosphate <=> D-Fructose 6-phosphate | cytosol | 5.3.1.9 | ERR2221152.contigs.RAST.CDS.1219 | -
Phosphofructokinase | ATP + D-Fructose 6-phosphate => ADP + D-Fructose 1,6-bisphosphate + H+ | cytosol | 2.7.1.11 | ERR2221152.contigs.RAST.CDS.857 or ERR2221152.contigs.RAST.CDS.2802 | -
Fructose-Bisphosphate Aldolase | D-Fructose 1,6-bisphosphate <=> Dihydroxyacetone phosphate + Glyceraldehyde 3-phosphate | cytosol | 4.1.2.13 | ERR2221152.contigs.RAST.CDS.324 | -
Triose-Phosphate Isomerase | Dihydroxyacetone phosphate <=> Glyceraldehyde 3-phosphate | cytosol | 5.3.1.1 | ERR2221152.contigs.RAST.CDS.1669 | -
glyceraldehyde-3-phosphate dehydrogenase (NADP+) irreversible | Glyceraldehyde 3-phosphate + H2O + NADP+ => 3-Phospho-D-glycerate + 2 H+ + NADPH | cytosol | - | ERR2221152.contigs.RAST.CDS.153 | -
Phosphoglycerate Kinase | 3-Phospho-D-glycerate + ATP <=> 3-Phospho-D-glyceroyl phosphate + ADP | cytosol | 2.7.2.3 | ERR2221152.contigs.RAST.CDS.1668 | -
Acylphosphatase | 3-Phospho-D-glyceroyl phosphate + H2O => 3-Phospho-D-glycerate + H+ + phosphate | cytosol | 3.6.1.7 | ERR2221152.contigs.RAST.CDS.2498 | -
Phosphoglycerate Mutase | D-Glycerate 2-phosphate <=> 3-Phospho-D-glycerate | cytosol | 5.4.2.1, 5.4.2.11, 5.4.2.12 | ERR2221152.contigs.RAST.CDS.1681 | -
Glyceraldehyde-3-Phosphate Dehydrogenase | Glyceraldehyde 3-phosphate + NAD+ + phosphate <=> 3-Phospho-D-glyceroyl phosphate + H+ + NADH | cytosol | 1.2.1.12, 1.2.1.59 | ERR2221152.contigs.RAST.CDS.1667 | -
Glucose-6-Phosphate Isomerase | D-Glucose 6-phosphate <=> D-Fructose 6-phosphate | cytosol | 5.3.1.9 | ERR2221152.contigs.RAST.CDS.1219 | -
Phosphoglucomutase | D-Glucose 1-phosphate <=> D-Glucose 6-phosphate | cytosol | 5.4.2.2, 5.4.2.5, 5.4.2.8 | ERR2221152.contigs.RAST.CDS.2988 | -
Salicin 6 phosphate glucohydrolase | H2O + Salicin 6-phosphate => 2-(Hydroxymethyl)phenol + beta-D-glucose 6-phosphate | cytosol | 3.2.1.86 | ERR2221152.contigs.RAST.CDS.1553 or ERR2221152.contigs.RAST.CDS.1812 or ERR2221152.contigs.RAST.CDS.1823 or ERR2221152.contigs.RAST.CDS.1813 or ERR2221152.contigs.RAST.CDS.374 or ERR2221152.contigs.RAST.CDS.1971 or ERR2221152.contigs.RAST.CDS.3237 | -
Arbutin 6-phosphate glucohydrolase | Arbutin 6-phosphate + H2O => D-Glucose 6-phosphate + Hydroquinone | cytosol | 3.2.1.86 | ERR2221152.contigs.RAST.CDS.374 or ERR2221152.contigs.RAST.CDS.1971 or ERR2221152.contigs.RAST.CDS.3237 or ERR2221152.contigs.RAST.CDS.1812 or ERR2221152.contigs.RAST.CDS.1823 or ERR2221152.contigs.RAST.CDS.1553 or ERR2221152.contigs.RAST.CDS.1813 | -
Arbutin 6-phosphate glucohydrolase | Arbutin 6-phosphate + H2O => beta-D-glucose 6-phosphate + Hydroquinone | cytosol | 3.2.1.86 | ERR2221152.contigs.RAST.CDS.1812 or ERR2221152.contigs.RAST.CDS.1823 or ERR2221152.contigs.RAST.CDS.1553 or ERR2221152.contigs.RAST.CDS.1813 or ERR2221152.contigs.RAST.CDS.374 or ERR2221152.contigs.RAST.CDS.1971 or ERR2221152.contigs.RAST.CDS.3237 | -
alcohol dehydrogenase (ethanol) | Ethanol + NAD+ <=> Acetaldehyde + H+ + NADH | cytosol | 1.1.1.1, 1.1.1.71 | ERR2221152.contigs.RAST.CDS.3348 | -
Aldehyde Dehydrogenase (Acetaldehyde, NAD) | Acetaldehyde + H2O + NAD+ => Acetate + 2 H+ + NADH | cytosol | 1.2.1.3, 1.2.1.5 | ERR2221152.contigs.RAST.CDS.2888 | -
Acetyl Coenzyme A Synthetase | Acetate + ATP + CoA => Acetyl-CoA + AMP + Diphosphate | cytosol | 6.2.1.1 | - | -
6-phospho-beta-glucosidase | 6-Phospho-beta-D-glucosyl-(1,4)-D-glucose + H2O => D-Glucose 6-phosphate + D-glucose | cytosol | 3.2.1.86 | ERR2221152.contigs.RAST.CDS.3237 or ERR2221152.contigs.RAST.CDS.1971 or ERR2221152.contigs.RAST.CDS.374 or ERR2221152.contigs.RAST.CDS.1813 or ERR2221152.contigs.RAST.CDS.1553 or ERR2221152.contigs.RAST.CDS.1823 or ERR2221152.contigs.RAST.CDS.1812 | -
aldose 1-epimerase (glucose), reversible | beta D-glucose <=> D-glucose | cytosol | 5.1.3.3 | ERR2221152.contigs.RAST.CDS.1670 or ERR2221152.contigs.RAST.CDS.893 or ERR2221152.contigs.RAST.CDS.1671 or ERR2221152.contigs.RAST.CDS.2514 | -
Hexokinase (D-Glucose:ATP) | ATP + D-glucose => ADP + D-Glucose 6-phosphate + H+ | cytosol | 2.7.1.1, 2.7.1.2 | ERR2221152.contigs.RAST.CDS.1945 or ERR2221152.contigs.RAST.CDS.614 or ERR2221152.contigs.RAST.CDS.217 | -
Enolase | D-Glycerate 2-phosphate <=> H2O + Phosphoenolpyruvate | cytosol | 4.2.1.11 | ERR2221152.contigs.RAST.CDS.1695 | -
Pyruvate Kinase | ADP + H+ + Phosphoenolpyruvate => ATP + Pyruvate | cytosol | 2.7.1.40 | ERR2221152.contigs.RAST.CDS.856 or ERR2221152.contigs.RAST.CDS.1608 | -
L-Lactate Dehydrogenase | L-lactate + NAD+ <=> H+ + NADH + Pyruvate | cytosol | 1.1.1.27 | ERR2221152.contigs.RAST.CDS.1 or ERR2221152.contigs.RAST.CDS.1892 | -
Pyruvate,phosphate dikinase. | ATP + phosphate + Pyruvate => AMP + H+ + Phosphoenolpyruvate + Diphosphate | cytosol | 2.7.9.1 | ERR2221152.contigs.RAST.CDS.2594 | -
fructose-1-phosphate kinase | ATP + D-Fructose 1-phosphate => ADP + D-Fructose 1,6-bisphosphate + H+ | cytosol | 2.7.1.56 | unknown gene and ERR2221152.contigs.RAST.CDS.829 | -
glucose-1-phosphate adenylyltransferase | ATP + D-Glucose 1-phosphate + H+ => ADP alpha-D-glucoside(2-) + Diphosphate | cytosol | 2.7.7.27 | (ERR2221152.contigs.RAST.CDS.30 or ERR2221152.contigs.RAST.CDS.10) and (ERR2221152.contigs.RAST.CDS.31 or ERR2221152.contigs.RAST.CDS.11) | -
ATPD-glucose 6-phosphotransferase | ATP + beta D-glucose => ADP + beta-D-glucose 6-phosphate + H+ | cytosol | 2.7.1.1 | ERR2221152.contigs.RAST.CDS.1945 or ERR2221152.contigs.RAST.CDS.614 or ERR2221152.contigs.RAST.CDS.217 | -
Phosphofructokinase | ATP + D-Tagatose 6-phosphate => ADP + H+ + D-Tagatose 1,6-biphosphate | cytosol | 2.7.1.11 | (ERR2221152.contigs.RAST.CDS.829 and unknown gene) or (ERR2221152.contigs.RAST.CDS.2802 or ERR2221152.contigs.RAST.CDS.857) | -
D-Glyceraldehyde:NAD+ Oxidoreductase Ec:1.2.1.3 | D-Glyceraldehyde + H2O + NAD+ <=> D-glycerate + 2 H+ + NADH | cytosol | 1.2.1.3 | ERR2221152.contigs.RAST.CDS.2888 | -

Subsystem: Glycolysis/gluconeogenesis